Pathway: Biotin metabolism - Bacillus anthracis A16
KEGG pathway bant00780
Organism: Bacillus anthracis A16 (Prokaryotes > Bacteria > Bacilli > Bacillus)
The steps and any description are KEGG's general ones. This genome's genes are matched to them by orthology.
Only part of this genome's gene assignments is listed here.
Class: Metabolism > Metabolism of cofactors and vitamins

Pimeloyl-ACP biosynthesis, BioC-BioH pathway, malonyl-ACP => pimeloyl-ACP (module M00572, complete in this genome)
Step 1: Malonyl-[acyl-carrier protein] => Malonyl-[acp] methyl ester. S-Adenosyl-L-methionine + Malonyl-[acyl-carrier protein] <=> S-Adenosyl-L-homocysteine + Malonyl-[acp] methyl ester (R09543, EC 2.1.1.197). Catalysed by malonyl-CoA O-methyltransferase: A16_43360.
Step 2: Malonyl-[acp] methyl ester => 3-Ketoglutaryl-[acp] methyl ester. Malonyl-[acp] methyl ester + Malonyl-[acyl-carrier protein] <=> 3-Ketoglutaryl-[acp] methyl ester + CO2 + Acyl-carrier protein (R10115, EC 2.3.1.179). Catalysed by 3-oxoacyl-[acyl-carrier-protein] synthase II: A16_12350.
Step 3: 3-Ketoglutaryl-[acp] methyl ester => 3-Hydroxyglutaryl-[acp] methyl ester. 3-Ketoglutaryl-[acp] methyl ester + NADPH + H+ <=> 3-Hydroxyglutaryl-[acp] methyl ester + NADP+ (R10116, EC 1.1.1.100). Catalysed by 3-oxoacyl-[acyl-carrier protein] reductase: A16_01970, A16_18860, A16_32310, A16_33990, A16_34530, A16_36170, A16_39300, A16_39960, fabG (A16_48660).
Step 4: 3-Hydroxyglutaryl-[acp] methyl ester => Enoylglutaryl-[acp] methyl ester. 3-Hydroxyglutaryl-[acp] methyl ester <=> Enoylglutaryl-[acp] methyl ester + H2O (R10117, EC 4.2.1.59). Catalysed by 3-hydroxyacyl-[acyl-carrier-protein] dehydratase: A16_29290, A16_55180.
Step 5: Enoylglutaryl-[acp] methyl ester => Glutaryl-[acp] methyl ester. Enoylglutaryl-[acp] methyl ester + NADPH + H+ <=> Glutaryl-[acp] methyl ester + NADP+ (R10118, EC 1.3.1.10). Catalysed by enoyl-[acyl-carrier protein] reductase I: A16_12830.
Step 6: Glutaryl-[acp] methyl ester => 3-Ketopimeloyl-[acp] methyl ester. Glutaryl-[acp] methyl ester + Malonyl-[acyl-carrier protein] <=> 3-Ketopimeloyl-[acp] methyl ester + CO2 + Acyl-carrier protein (R10119, EC 2.3.1.179). Catalysed by 3-oxoacyl-[acyl-carrier-protein] synthase II: A16_12350.
Step 7: 3-Ketopimeloyl-[acp] methyl ester => 3-Hydroxypimeloyl-[acp] methyl ester. 3-Ketopimeloyl-[acp] methyl ester + NADPH + H+ <=> 3-Hydroxypimeloyl-[acp] methyl ester + NADP+ (R10120, EC 1.1.1.100). Catalysed by 3-oxoacyl-[acyl-carrier protein] reductase: A16_01970, A16_18860, A16_32310, A16_33990, A16_34530, A16_36170, A16_39300, A16_39960, fabG.
Step 8: 3-Hydroxypimeloyl-[acp] methyl ester => Enoylpimeloyl-[acp] methyl ester. 3-Hydroxypimeloyl-[acp] methyl ester <=> Enoylpimeloyl-[acp] methyl ester + H2O (R10121, EC 4.2.1.59). Catalysed by 3-hydroxyacyl-[acyl-carrier-protein] dehydratase: A16_29290, A16_55180.
Step 9: Enoylpimeloyl-[acp] methyl ester => Pimeloyl-[acyl-carrier protein] methyl ester. Enoylpimeloyl-[acp] methyl ester + NADPH + H+ <=> Pimeloyl-[acyl-carrier protein] methyl ester + NADP+ (R10122, EC 1.3.1.10). Catalysed by enoyl-[acyl-carrier protein] reductase I: A16_12830.
Step 10: Pimeloyl-[acyl-carrier protein] methyl ester => Pimeloyl-[acyl-carrier protein]. Pimeloyl-[acyl-carrier protein] methyl ester + H2O <=> Pimeloyl-[acyl-carrier protein] + Methanol (R09725, EC 3.1.1.85). Catalysed by pimeloyl-[acyl-carrier protein] methyl ester esterase: A16_43370.

Biotin biosynthesis, pimeloyl-ACP/CoA => biotin (module M00123, complete in this genome)
Step 1: Pimeloyl-[acyl-carrier protein] => 8-Amino-7-oxononanoate. Pimeloyl-[acyl-carrier protein] + L-Alanine <=> 8-Amino-7-oxononanoate + Acyl-carrier protein + CO2 (R10124, EC 2.3.1.47). Catalysed by 8-amino-7-oxononanoate synthase: A16_43380.
Step 2: New starting compound: Pimeloyl-CoA => 8-Amino-7-oxononanoate. Pimeloyl-CoA + L-Alanine <=> 8-Amino-7-oxononanoate + CoA + CO2 (R03210, EC 2.3.1.47). Catalysed by 8-amino-7-oxononanoate synthase: A16_43380.
Step 3: 8-Amino-7-oxononanoate => 7,8-Diaminononanoate. S-Adenosyl-L-methionine + 8-Amino-7-oxononanoate <=> S-Adenosyl-4-methylthio-2-oxobutanoate + 7,8-Diaminononanoate (R03231, EC 2.6.1.62). Catalysed by adenosylmethionine---8-amino-7-oxononanoate aminotransferase: A16_43400.
Step 4: 7,8-Diaminononanoate => Dethiobiotin. ATP + 7,8-Diaminononanoate + CO2 <=> ADP + Orthophosphate + Dethiobiotin (R03182, EC 6.3.3.3). Catalysed by dethiobiotin synthetase: A16_43390.
Step 5: Dethiobiotin => Biotin. Dethiobiotin + Sulfur donor + 2 S-Adenosyl-L-methionine + 2 e- + 2 H+ <=> Biotin + 2 L-Methionine + 2 5'-Deoxyadenosine (R01078, EC 2.8.1.6). Catalysed by biotin synthase: A16_43350.

Further reactions
- 8-Amino-7-(carboxyamino)nonanoate => Dethiobiotin. 8-Amino-7-(carboxyamino)nonanoate + ATP <=> Dethiobiotin + ADP + Orthophosphate (R12934, EC 6.3.3.3). Catalysed by dethiobiotin synthetase: A16_43390.
- Biotin => Biotinyl-5'-AMP. ATP + Biotin <=> Diphosphate + Biotinyl-5'-AMP (R01074, EC 6.3.4.15). Catalysed by BirA family transcriptional regulator, biotin operon repressor / biotin---[acetyl-CoA-carboxylase] ligase: A16_16020.
- Biotinyl-5'-AMP => Holo-[carboxylase]. Biotinyl-5'-AMP + Apo-[carboxylase] <=> AMP + Holo-[carboxylase] (R05145, EC 6.3.4.15). Catalysed by BirA family transcriptional regulator, biotin operon repressor / biotin---[acetyl-CoA-carboxylase] ligase: A16_16020.

Modules complete in this genome
- Biotin biosynthesis, pimeloyl-ACP/CoA => biotin (M00123)
- Pimeloyl-ACP biosynthesis, BioC-BioH pathway, malonyl-ACP => pimeloyl-ACP (M00572)
